One subsystem of Lactobacillus helveticus CIRM-BIA 953 (Tjmoutinho/Lactobacillus), a genome-scale metabolic model of Lactobacillus helveticus: 9 reactions and 7 genes.
The model file names no subsystems; reactions are grouped by the subsystem or pathway that their identifiers have in BiGG, VMH, KEGG or MetaCyc, so a group may be only a fragment of its pathway.

reaction | equation | compartment | EC | gene rule | PMID
ATP:(R)-mevalonate 5-phosphotransferase | ATP + Mevalonic acid <=> ADP + H+ + 5-phosphomevalonate | cytosol | 2.7.1.36 | 1226335_._3_._peg_._65 | -
ATP:(R)-5-phosphomevalonate phosphotransferase | ATP + H+ + 5-phosphomevalonate <=> ADP + 5-diphosphomevalonate | cytosol | 2.7.4.2 | 1226335_._3_._peg_._63 | -
ATP:(R)-5-diphosphomevalonate carboxy-lyase (adding ATP; isopentenyl-diphosphate-forming) | ATP + 5-diphosphomevalonate => ADP + Phosphate + CO2 + Isopentenyldiphosphate | cytosol | 4.1.1.33 | 1226335_._3_._peg_._64 | -
Isopentenyl-diphosphate delta3-delta2-isomerase | Isopentenyldiphosphate <=> DMAPP | cytosol | 5.3.3.2 | 1226335_._3_._peg_._62 | -
Dimethylallyl-diphosphate:isopentenyl-diphosphate | Isopentenyldiphosphate + DMAPP => PPi + H+ + Geranyldiphosphate | cytosol | 2.5.1.1 | 1226335_._3_._peg_._2238 | -
Geranyl-diphosphate:isopentenyl-diphosphate geranyltrans-transferase | Isopentenyldiphosphate + Geranyldiphosphate => PPi + H+ + Farnesyldiphosphate | cytosol | 2.5.1.10 | 1226335_._3_._peg_._2238 or 1226335_._3_._peg_._2238 | -
Undecaprenyl diphosphate synthase | 8 Isopentenyldiphosphate + Farnesyldiphosphate <=> 8 PPi + 8 H+ + Bactoprenyl diphosphate | cytosol | 2.5.1.31 | 1226335_._3_._peg_._2293 | -
(2E,6E)-farnesyl-diphosphate:isopentenyl-diphosphate farnesyltranstransferase (adding 3 isopentenyl units) | 3 Isopentenyldiphosphate + Farnesyldiphosphate => 3 PPi + 3 H+ + all-trans-Hexaprenyl diphosphate | cytosol | 2.5.1.83 | - | -
(R)-Mevalonate:NAD+ oxidoreductase (CoA-acetylating) | 2 NAD + CoA + Mevalonic acid <=> 2 NADH + 2 H+ + HMG-CoA | cytosol | 1.1.1.88 | 1226335_._3_._peg_._2511 | -

Genes: 1226335_._3_._peg_._62, 1226335_._3_._peg_._64, 1226335_._3_._peg_._65, 1226335_._3_._peg_._2511, 1226335_._3_._peg_._2238, 1226335_._3_._peg_._63, 1226335_._3_._peg_._2293

Subsystem: Terpenoid backbone biosynthesis